phaeogem Ectocarpus sp6 SP: formaldehyde oxidation I
Organism: Ectocarpus
4 reactions and 16 genes.

- D-glucopyranose 6-phosphate + NADP+ => 6-phospho D-glucono-1,5-lactone + NADPH + H+ in the cytosol. D-Glucose-6-phosphate:NADP+ 1-oxoreductase, encoded by (Ecto_sp6_S_contig22_6875_1) or (Ecto_sp6_S_contig3_9016_1) or (Ecto_sp6_S_contig20_6206_1) or (Ecto_sp6_S_contig20_6203_1) or (Ecto_sp6_S_contig20_6206_1 and Ecto_sp6_S_contig20_6203_1).
- 6-phospho D-glucono-1,5-lactone + H2O => H+ + D-gluconate 6-phosphate in the cytosol. 6-Phospho-D-glucono-1,5-lactone lactonohydrolase, encoded by (Ecto_sp6_S_contig60_14840_1 and Ecto_sp6_S_contig166_4715_1) or (Ecto_sp6_S_contig26_8026_1).
- D-gluconate 6-phosphate + NAD+ => NADH + D-ribulose 5-phosphate + CO2 in the cytosol. rxn11040, encoded by (Ecto_sp6_S_contig22_6874_1) or (Ecto_sp6_S_contig88_17864_1).
- α-D-glucose 6-phosphate <=> β-D-fructofuranose 6-phosphate in the cytosol. beta-D-Glucose 6-phosphate ketol-isomerase, encoded by (Ecto_sp6_S_contig291_8710_1 and Ecto_sp6_S_contig291_8709_1 and Ecto_sp6_S_contig145_3831_1) or (Ecto_sp6_S_contig171_5008_1) or (Ecto_sp6_S_contig8_16970_1 and Ecto_sp6_S_contig276_8315_1) or (Ecto_sp6_S_contig291_8710_1 and Ecto_sp6_S_contig145_3831_1) or (Ecto_sp6_S_contig291_8709_1) or (Ecto_sp6_S_contig145_3831_1) or (Ecto_sp6_S_contig133_3176_1).

Genes: Ecto_sp6_S_contig60_14840_1, Ecto_sp6_S_contig166_4715_1, Ecto_sp6_S_contig26_8026_1, Ecto_sp6_S_contig22_6875_1, Ecto_sp6_S_contig3_9016_1, Ecto_sp6_S_contig20_6206_1, Ecto_sp6_S_contig20_6203_1, Ecto_sp6_S_contig291_8710_1, Ecto_sp6_S_contig291_8709_1, Ecto_sp6_S_contig145_3831_1, Ecto_sp6_S_contig171_5008_1, Ecto_sp6_S_contig8_16970_1, Ecto_sp6_S_contig276_8315_1, Ecto_sp6_S_contig133_3176_1, Ecto_sp6_S_contig22_6874_1, Ecto_sp6_S_contig88_17864_1